One subsystem of KBase model GCF_001267925.1, a genome-scale metabolic model of Herbaspirillum hiltneri N3: 11 reactions and 12 genes.
The model file names no subsystems; reactions are grouped by the subsystem or pathway that their identifiers have in BiGG, VMH, KEGG or MetaCyc, so a group may be only a fragment of its pathway.

- CDP-glucose → H2O + CDP-4-dehydro-6-deoxy-D-glucose in the cytosol. CDPglucose 4,6-hydro-lyase (EC 4.2.1.45), encoded by F506_RS19940.
- H2O + N-Acetyl-D-glucosamine 6-phosphate ⇌ Acetate + D-Glucosamine phosphate in the cytosol. N-Acetyl-D-glucosamine-6-phosphate amidohydrolase (EC 3.5.1.25), encoded by F506_RS13515.
- H2O + D-Glucosamine phosphate → NH3 + D-fructose-6-phosphate in the cytosol. D-glucosamine-6-phosphate aminohydrolase (ketol isomerizing) (EC 3.5.99.6), encoded by F506_RS13520.
- D-Glucosamine1-phosphate ⇌ D-Glucosamine phosphate in the cytosol. D-Glucosamine 1-phosphate 1,6-phosphomutase (EC 5.4.2.10), encoded by F506_RS18840.
- H2O + Phosphoenolpyruvate + N-Acetyl-D-mannosamine → Phosphate + Neu5Ac in the cytosol. phosphoenolpyruvate:N-acetyl-D-mannosamine C-(1-carboxyvinyl)transferase (phosphate-hydrolysing, 2-carboxy-2-oxoethyl-forming) (EC 2.5.1.56, 4.1.3.19), encoded by F506_RS01235.
- CTP + Neu5Ac → PPi + H+ + CMP-N-acetylneuraminate in the cytosol. CTP:N-acetylneuraminate cytidylyltransferase (EC 2.7.7.43), encoded by F506_RS01245.
- NADP + UDP-MurNAc ⇌ NADPH + H+ + UDP-N-acetylglucosamine enolpyruvate in the cytosol. UDP-N-acetylmuramate:NADP+ oxidoreductase (EC 1.1.1.158, 1.3.1.98), encoded by F506_RS18580.
- UDP-N-acetylglucosamine + Phosphoenolpyruvate ⇌ Phosphate + UDP-N-acetylglucosamine enolpyruvate in the cytosol. Phosphoenolpyruvate:UDP-N-acetyl-D-glucosamine 1-carboxyvinyl-transferase (EC 2.5.1.7), encoded by F506_RS03540.
- Acetyl-CoA + D-Glucosamine1-phosphate → CoA + H+ + N-Acetyl-D-glucosamine1-phosphate in the cytosol. Acetyl-CoA:D-glucosamine-1-phosphate N-acetyltransferase (EC 2.3.1.157), encoded by F506_RS20055.
- UTP + N-Acetyl-D-glucosamine1-phosphate ⇌ PPi + UDP-N-acetylglucosamine in the cytosol. UTP:N-acetyl-alpha-D-glucosamine-1-phosphate uridylyltransferase (EC 2.7.7.23), encoded by F506_RS20055.
- UDP-N-acetylglucosamine ⇌ UDP-N-acetyl-D-galactosamine in the cytosol. UDP-N-acetyl-D-glucosamine 4-epimerase (EC 5.1.3.2, 5.1.3.7), encoded by F506_RS00445 and F506_RS12820 and F506_RS19945.

Genes: F506_RS19940, F506_RS01245, F506_RS00445, F506_RS12820, F506_RS19945, F506_RS13515, F506_RS01235, F506_RS13520, F506_RS18580, F506_RS03540, F506_RS20055, F506_RS18840

Subsystem: Amino sugar and nucleotide sugar metabolism